One subsystem of 2585118.3 (emmamglass/ProbioticsAndWomensHealth), a genome-scale metabolic model of Alistipes communis: 6 reactions and 1 gene.
The model file names no subsystems; reactions are grouped by the subsystem or pathway that their identifiers have in BiGG, VMH, KEGG or MetaCyc, so a group may be only a fragment of its pathway.
The model names genes by KEGG entries, such as acou:A5CBH24_18200. These are probably homologs, not this organism's own genes.

reaction | equation | compartment | EC | gene rule | PMID
2-(2'-methylthio)ethylmalate hydroxymutase | 2-(2'-Methylthio)ethylmalate ⇌ 3-(2'-Methylthio)ethylmalate | cytosol | 5.4.4.- | acou:A5CBH24_18200 | -
2-(3'-methylthio)heptylmalate hydroxymutase | 2-(7'-Methylthio)heptylmalate ⇌ 3-(7'-Methylthio)heptylmalate | cytosol | 5.4.4.- | acou:A5CBH24_18200 | -
2-(3'-methylthio)butylmalate hydroxymutase | 2-(4'-Methylthio)butylmalate ⇌ 3-(4'-Methylthio)butylmalate | cytosol | 5.4.4.- | acou:A5CBH24_18200 | -
2-(3'-methylthio)pentylmalate hydroxymutase | 2-(5'-Methylthio)pentylmalate ⇌ 3-(5'-Methylthio)pentylmalate | cytosol | 5.4.4.- | acou:A5CBH24_18200 | -
2-(3'-methylthio)hexylmalate hydroxymutase | 2-(6'-Methylthio)hexylmalate ⇌ 3-(6'-Methylthio)hexylmalate | cytosol | 5.4.4.- | acou:A5CBH24_18200 | -
2-(3'-methylthio)propylmalate hydroxymutase | 2-(3'-Methylthio)propylmalate ⇌ 3-(3'-Methylthio)propylmalate | cytosol | 5.4.4.- | acou:A5CBH24_18200 | -

Subsystem: Glucosinolate biosynthesis